1930012.0 (lanl/friendlyNets): superpathway of branched chain amino acid biosynthesis
Organism: Christensenellaceae bacterium Phil1
3 reactions.
The model file names no subsystems; reactions are grouped by the subsystem or pathway that their identifiers have in BiGG, VMH, KEGG or MetaCyc, so a group may be only a fragment of its pathway.

- L-Threonine → 2-Aminobut-2-enoate + H2O in the cytosol. rxn45899_c0, no gene assigned.
- 2-Aminobut-2-enoate → 2-iminiobutanoate in the cytosol. rxn47659_c0, no gene assigned.
- H2O + 2-iminiobutanoate → NH3 + 2-Oxobutyrate in the cytosol. rxn43798_c0 (EC 3.5.99.10), no gene assigned.